L-rhamnose degradation III in Nostoc punctiforme
Subsystem of Nostoc-punctiforme (paromita98/RECONSTRUCTION-OF-GENOME-SCALE-METABOLIC-MODEL), a genome-scale metabolic model of Nostoc punctiforme. It holds 5 reactions.

1. L-Rhamnofuranose:NAD+ 1-oxidoreductase, EC 1.1.1.173
   NAD + L-Rhamnofuranose ⇌ H+ + NADH + L-Rhamno-1,4-lactone  (cytosol)

2. L-rhamno-1,4-lactone lactonohydrolase, EC 3.1.1.65
   H2O + L-Rhamno-1,4-lactone ⇌ H+ + L-Rhamnonate  (cytosol)

3. L-Rhamnonate hydro-lyase, EC 4.2.1.90
   L-Rhamnonate → H2O + 2-Dehydro-3-deoxy-L-rhamnonate  (cytosol)

4. L-fucose:NAD+ 1-oxidoreductase, EC 1.1.1.173
   NAD + L-Fucose ⇌ H+ + NADH + L-Fucono-1,5-lactone  (cytosol)

5. L-fuconolactone hydrolase, EC 3.1.1.65
   H2O + L-Fucono-1,5-lactone → H+ + L-Fuconate  (cytosol)